Aminobenzoate degradation in Bacillus cereus BAG1X2 2
Subsystem of AGORA2 Bacillus cereus BAG1X2 2, a genome-scale metabolic model of Bacillus cereus BAG1X2 2, version 2.01. It holds 7 reactions and 17 genes.

1. 4 hydroxybenzoate carboxy lyase phenol forming
   4-hydroxybenzoate + H+ ⇌ CO2 + Phenol  (cytosol)
   Genes: WP_016080245.1 or ICK_RS05955
   MetaNetX MNXR7063

2. Aryl dialkyl phosphate hydrolase
   Aryl dialkyl phosphate + H2O ⇌ Dialkyl phosphate + H+ + Phenol  (cytosol)
   Genes: WP_016082378.1 or ICK_RS20815

3. 4-Nitrophenyl phosphate phosphohydrolase, EC 3.1.3.1, 3.1.3.2, 3.1.3.41
   4-nitrophenyl phosphate(2-) + H2O → H+ + phosphate + 4-Hydroxynitrobenzene, p-Nitrophenol  (cytosol)
   Genes: WP_000434876.1 or WP_016079801.1 or WP_000714912.1 or WP_000454754.1 or ICK_RS12595 or ICK_RS05915 or WP_016079930.1 or WP_016082740.1 or WP_016082504.1 or WP_016081139.1
   MetaNetX MNXR6332

4. 4-aminobenzoate,NADPH:oxygen oxidoreductase (1-hydroxylating, decarboxylating)
   4-Aminobenzoate + 2 H+ + NADPH + O2 → 4-Aminophenol + CO2 + H2O + NADP+  (cytosol)
   Genes: ICK_RS14890

5. 4-aminobenzoate,NADH:oxygen oxidoreductase (1-hydroxylating, decarboxylating)
   4-Aminobenzoate + 2 H+ + NADH + O2 → 4-Aminophenol + CO2 + H2O + NAD+  (cytosol)
   Genes: ICK_RS14890

6. Acylamide aminohydrolase, EC 3.5.1.4
   Benzamide + H2O → benzoate + Ammonium  (cytosol)
   Genes: ICK_RS07490
   MetaNetX MNXR93869

7. Digallate acylhydrolase
   Digallate + H2O ⇌ 2 Gallate + H+  (cytosol)
   Genes: WP_016080941.1

Genes: WP_016080245.1, ICK_RS05955, WP_000434876.1, WP_016079801.1, WP_000714912.1, WP_000454754.1, ICK_RS12595, ICK_RS05915, WP_016079930.1, WP_016082740.1, WP_016082504.1, WP_016081139.1, ICK_RS14890, WP_016082378.1, ICK_RS20815, ICK_RS07490, WP_016080941.1